831.0 (lanl/friendlyNets): Lysine biosynthesis
Organism: Butyrivibrio fibrisolvens
14 reactions and 9 genes.
The model file names no subsystems; reactions are grouped by the subsystem or pathway that their identifiers have in BiGG, VMH, KEGG or MetaCyc, so a group may be only a fragment of its pathway.

- Pyruvate + L-Aspartate4-semialdehyde <-> (2S,4S)-4-Hydroxy-2,3,4,5-tetrahydrodipicolinate + H2O + H+ in the cytosol. L-aspartate-4-semialdehyde hydro-lyase [adding pyruvate and cyclizing; (2S,4S)-4-hydroxy-2,3,4,5-tetrahydrodipicolinate-forming] (EC 4.3.3.7), encoded by WP_110072765.1.
- H2O + NADP + tetrahydrodipicolinate <-> NADPH + H+ + (2S,4S)-4-Hydroxy-2,3,4,5-tetrahydrodipicolinate in the cytosol. 2,3,4,5-tetrahydrodipicolinate:NADP+ 4-oxidoreductase, encoded by WP_110072766.1.
- H2O + NAD + tetrahydrodipicolinate <-> NADH + H+ + (2S,4S)-4-Hydroxy-2,3,4,5-tetrahydrodipicolinate in the cytosol. 2,3,4,5-tetrahydrodipicolinate:NAD+ 4-oxidoreductase (EC 1.17.1.8), encoded by WP_110072766.1.
- LL-2,6-Diaminopimelate <-> meso-2,6-Diaminopimelate in the cytosol. LL-2,6-Diaminoheptanedioate 2-epimerase (EC 5.1.1.7), encoded by WP_110074265.1.
- UDP-N-acetylmuramoyl-L-alanyl-D-glutamate + ATP + meso-2,6-Diaminopimelate -> UDP-N-acetylmuramoyl-L-alanyl-D-gamma-glutamyl-meso-2-6-diaminopimelate + ADP + Phosphate + H+ in the cytosol. UDP-N-acetylmuramoyl-L-alanyl-D-glutamate:(L)-meso-2,6-diaminoheptanedioate gamma-ligase (ADP-forming) (EC 6.3.2.13), encoded by WP_110074052.1.
- ATP + Ala-Ala + UDP-N-acetylmuramoyl-L-alanyl-D-gamma-glutamyl-meso-2-6-diaminopimelate -> ADP + Phosphate + H+ + UDP-N-acetylmuramoyl-L-alanyl-D-glutamyl-6-carboxy-L-lysyl-D-alanyl- D-alanine in the cytosol. UDP-N-acetylmuramoyl-L-alanyl-D-glutamyl-meso-2,6-diaminoheptanedioate:D-alanyl-D-alanine ligase(ADP-forming) (EC 6.3.2.10, 6.3.2.15), encoded by WP_110072602.1.
- H2O + NADP + meso-2,6-Diaminopimelate <-> L-2-Amino-6-oxopimelate + NADPH + NH3 + H+ in the cytosol. meso-2,6-diaminoheptanedioate:NADP+ oxidoreductase (deaminating) (EC 1.4.1.16), encoded by WP_022757990.1.
- L-2-Amino-6-oxopimelate -> H2O + H+ + tetrahydrodipicolinate in the cytosol. rxn03012 (EC 3.5.99.-), no gene assigned.
- NADP + tetrahydrodipicolinate <-> NADPH + H+ + Dihydrodipicolinate in the cytosol. 2,3,4,5-Tetrahydrodipicolinate:NADP+ oxidoreductase (EC 1.3.1.26), encoded by WP_110072766.1.
- H2O + Acetyl-CoA + tetrahydrodipicolinate -> CoA + L-2-Acetamido-6-oxopimelate in the cytosol. Acetyl-CoA:L-2,3,4,5-tetrahydrodipicolinate N2-acetyltransferase (EC 2.3.1.89), no gene assigned.
- L-2-Acetamido-6-oxopimelate + L-Glutamate -> N-acetyl-LL-2,6-diaminopimelate + 2-Oxoglutarate in the cytosol. Acetyl-L,L-diaminopimelate aminotransferase (EC 2.6.1.-), no gene assigned.
- 2-Oxoglutarate + LL-2,6-Diaminopimelate -> tetrahydrodipicolinate + H2O + L-Glutamate + H+ in the cytosol. LL-2,6-diaminoheptanedioate:2-oxoglutarate aminotransferase (EC 2.6.1.83), encoded by WP_110074378.1.
- H2O + N-acetyl-LL-2,6-diaminopimelate -> Acetate + LL-2,6-Diaminopimelate in the cytosol. N6-Acetyl-LL-2,6-diaminoheptanedioate amidohydrolase (EC 3.5.1.47), no gene assigned.
- H+ + meso-2,6-Diaminopimelate -> CO2 + L-Lysine in the cytosol. meso-2,6-diaminoheptanedioate carboxy-lyase (L-lysine-forming) (EC 4.1.1.20), encoded by WP_110072036.1 or WP_110073225.1.